A KEGG organism pathway
Organism: Pseudoduganella plicata (Prokaryotes > Bacteria > Betaproteobacteria > Pseudoduganella)
Derived from the reference map by orthology, which does not show that the pathway is active here.

Reaction sequence 1
1) Pyruvate => (S)-2-Acetolactate. (S)-2-Acetolactate + CO2 <=> 2 Pyruvate (R00226, EC 2.2.1.6). Catalysed by acetolactate synthase I/II/III large subunit: E1742_07820, E1742_20955; acetolactate synthase I/III small subunit: ilvN (E1742_07815).
2) (S)-2-Acetolactate <=> 3-Hydroxy-3-methyl-2-oxobutanoic acid (R05071, EC 1.1.1.86). Catalysed by ketol-acid reductoisomerase: ilvC (E1742_07810).
3) 3-Hydroxy-3-methyl-2-oxobutanoic acid => (R)-2,3-Dihydroxy-3-methylbutanoate. (R)-2,3-Dihydroxy-3-methylbutanoate + NADP+ <=> 3-Hydroxy-3-methyl-2-oxobutanoic acid + NADPH + H+ (R04440, EC 1.1.1.86). Catalysed by ketol-acid reductoisomerase: ilvC.
  Alternative to steps 2-3: (S)-2-Acetolactate => (R)-2,3-Dihydroxy-3-methylbutanoate. (R)-2,3-Dihydroxy-3-methylbutanoate + NADP+ <=> (S)-2-Acetolactate + NADPH + H+ (R04439, EC 1.1.1.86). Catalysed by ketol-acid reductoisomerase: ilvC.
4) (R)-2,3-Dihydroxy-3-methylbutanoate => 3-Methyl-2-oxobutanoic acid. (R)-2,3-Dihydroxy-3-methylbutanoate <=> 3-Methyl-2-oxobutanoic acid + H2O (R04441, EC 4.2.1.9). Catalysed by dihydroxy-acid dehydratase: ilvD (E1742_10670).
5) 3-Methyl-2-oxobutanoic acid <=> L-Valine. L-Valine + 2-Oxoglutarate <=> 3-Methyl-2-oxobutanoic acid + L-Glutamate (R01214, EC 2.6.1.42). Catalysed by branched-chain amino acid aminotransferase: E1742_24640.
6) New starting compound: 2-Oxobutanoate => (S)-2-Aceto-2-hydroxybutanoate. Pyruvate + 2-Oxobutanoate <=> (S)-2-Aceto-2-hydroxybutanoate + CO2 (R08648, EC 2.2.1.6). Catalysed by acetolactate synthase I/II/III large subunit: E1742_07820, E1742_20955; acetolactate synthase I/III small subunit: ilvN.
7) (S)-2-Aceto-2-hydroxybutanoate <=> (R)-3-Hydroxy-3-methyl-2-oxopentanoate (R05069, EC 1.1.1.86). Catalysed by ketol-acid reductoisomerase: ilvC.
8) (R)-3-Hydroxy-3-methyl-2-oxopentanoate => (R)-2,3-Dihydroxy-3-methylpentanoate. (R)-2,3-Dihydroxy-3-methylpentanoate + NADP+ <=> (R)-3-Hydroxy-3-methyl-2-oxopentanoate + NADPH + H+ (R05068, EC 1.1.1.86). Catalysed by ketol-acid reductoisomerase: ilvC.
9) (R)-2,3-Dihydroxy-3-methylpentanoate => (S)-3-Methyl-2-oxopentanoic acid. (R)-2,3-Dihydroxy-3-methylpentanoate <=> (S)-3-Methyl-2-oxopentanoic acid + H2O (R05070, EC 4.2.1.9). Catalysed by dihydroxy-acid dehydratase: ilvD.
10) (S)-3-Methyl-2-oxopentanoic acid <=> L-Isoleucine. L-Isoleucine + 2-Oxoglutarate <=> (S)-3-Methyl-2-oxopentanoic acid + L-Glutamate (R02199, EC 2.6.1.42). Catalysed by branched-chain amino acid aminotransferase: E1742_24640.

Reaction sequence 2
1) L-Aspartate => 4-Phospho-L-aspartate. ATP + L-Aspartate <=> ADP + 4-Phospho-L-aspartate (R00480, EC 2.7.2.4). Catalysed by aspartate kinase: E1742_00025.
2) 4-Phospho-L-aspartate => L-Aspartate 4-semialdehyde. L-Aspartate 4-semialdehyde + Orthophosphate + NADP+ <=> 4-Phospho-L-aspartate + NADPH + H+ (R02291, EC 1.2.1.11). Catalysed by aspartate-semialdehyde dehydrogenase: asd (E1742_08925).
3) L-Aspartate 4-semialdehyde => (2S,4S)-4-Hydroxy-2,3,4,5-tetrahydrodipicolinate. L-Aspartate 4-semialdehyde + Pyruvate <=> (2S,4S)-4-Hydroxy-2,3,4,5-tetrahydrodipicolinate + H2O (R10147, EC 4.3.3.7). Catalysed by 4-hydroxy-tetrahydrodipicolinate synthase: E1742_09150.
4) (2S,4S)-4-Hydroxy-2,3,4,5-tetrahydrodipicolinate => 2,3,4,5-Tetrahydrodipicolinate. 2,3,4,5-Tetrahydrodipicolinate + NAD+ + H2O <=> (2S,4S)-4-Hydroxy-2,3,4,5-tetrahydrodipicolinate + NADH + H+ (R04198, EC 1.17.1.8). Catalysed by 4-hydroxy-tetrahydrodipicolinate reductase: dapB (E1742_14145). Alternatively: 2,3,4,5-Tetrahydrodipicolinate + NADP+ + H2O <=> (2S,4S)-4-Hydroxy-2,3,4,5-tetrahydrodipicolinate + NADPH + H+ (R04199, EC 1.17.1.8). Catalysed by 4-hydroxy-tetrahydrodipicolinate reductase: dapB.
5) 2,3,4,5-Tetrahydrodipicolinate => N-Succinyl-2-L-amino-6-oxoheptanedioate. Succinyl-CoA + 2,3,4,5-Tetrahydrodipicolinate + H2O <=> CoA + N-Succinyl-2-L-amino-6-oxoheptanedioate (R04365, EC 2.3.1.117). Catalysed by 2,3,4,5-tetrahydropyridine-2,6-dicarboxylate N-succinyltransferase: dapD (E1742_07220).
6) N-Succinyl-2-L-amino-6-oxoheptanedioate => N-Succinyl-LL-2,6-diaminoheptanedioate. N-Succinyl-LL-2,6-diaminoheptanedioate + 2-Oxoglutarate <=> N-Succinyl-2-L-amino-6-oxoheptanedioate + L-Glutamate (R04475, EC 2.6.1.17). Catalysed by N-succinyldiaminopimelate aminotransferase: E1742_07215.
7) N-Succinyl-LL-2,6-diaminoheptanedioate => LL-2,6-Diaminoheptanedioate. N-Succinyl-LL-2,6-diaminoheptanedioate + H2O <=> Succinate + LL-2,6-Diaminoheptanedioate (R02734, EC 3.5.1.18). Catalysed by succinyl-diaminopimelate desuccinylase: E1742_21575.
8) LL-2,6-Diaminoheptanedioate <=> meso-2,6-Diaminoheptanedioate (R02735, EC 5.1.1.7). Catalysed by diaminopimelate epimerase: dapF (E1742_18000).
9) meso-2,6-Diaminoheptanedioate => L-Lysine. meso-2,6-Diaminoheptanedioate <=> L-Lysine + CO2 (R00451, EC 4.1.1.20). Catalysed by diaminopimelate decarboxylase: E1742_15160, lysA (E1742_18675).

Reaction sequence 3 (genes listed for only part of it)
1) 5-Phospho-alpha-D-ribose 1-diphosphate => 1-(5-Phospho-D-ribosyl)-ATP. 1-(5-Phospho-D-ribosyl)-ATP + Diphosphate <=> ATP + 5-Phospho-alpha-D-ribose 1-diphosphate (R01071, EC 2.4.2.17). Catalysed by ATP phosphoribosyltransferase: E1742_16835; ATP phosphoribosyltransferase regulatory subunit: E1742_08185.
2) 1-(5-Phospho-D-ribosyl)-ATP => Phosphoribosyl-AMP. 1-(5-Phospho-D-ribosyl)-ATP + H2O <=> Phosphoribosyl-AMP + Diphosphate (R04035, EC 3.6.1.31). Catalysed by phosphoribosyl-ATP pyrophosphohydrolase: E1742_16880.
3) Phosphoribosyl-AMP => 5-(5-Phospho-D-ribosylaminoformimino)-1-(5-phosphoribosyl)-imidazole-4-carboxamide. Phosphoribosyl-AMP + H2O <=> 5-(5-Phospho-D-ribosylaminoformimino)-1-(5-phosphoribosyl)-imidazole-4-carboxamide (R04037, EC 3.5.4.19). Catalysed by phosphoribosyl-AMP cyclohydrolase: hisI (E1742_16875).
4) 5-(5-Phospho-D-ribosylaminoformimino)-1-(5-phosphoribosyl)-imidazole-4-carboxamide <=> N-(5'-Phospho-D-1'-ribulosylformimino)-5-amino-1-(5''-phospho-D-ribosyl)-4-imidazolecarboxamide (R04640, EC 5.3.1.16). Catalysed by phosphoribosylformimino-5-aminoimidazole carboxamide ribotide isomerase: hisA (E1742_16865).
5) N-(5'-Phospho-D-1'-ribulosylformimino)-5-amino-1-(5''-phospho-D-ribosyl)-4-imidazolecarboxamide => D-erythro-1-(Imidazol-4-yl)glycerol 3-phosphate. N-(5'-Phospho-D-1'-ribulosylformimino)-5-amino-1-(5''-phospho-D-ribosyl)-4-imidazolecarboxamide + L-Glutamine <=> D-erythro-1-(Imidazol-4-yl)glycerol 3-phosphate + 1-(5'-Phosphoribosyl)-5-amino-4-imidazolecarboxamide + L-Glutamate (R04558, EC 4.3.2.10). Catalysed by imidazole glycerol-phosphate synthase subunit HisF: hisF (E1742_16870); imidazole glycerol-phosphate synthase subunit HisH: hisH (E1742_16860).
6) D-erythro-1-(Imidazol-4-yl)glycerol 3-phosphate => 3-(Imidazol-4-yl)-2-oxopropyl phosphate. D-erythro-1-(Imidazol-4-yl)glycerol 3-phosphate <=> 3-(Imidazol-4-yl)-2-oxopropyl phosphate + H2O (R03457, EC 4.2.1.19). Catalysed by imidazoleglycerol-phosphate dehydratase: hisB (E1742_16855).
7) 3-(Imidazol-4-yl)-2-oxopropyl phosphate => L-Histidinol phosphate. L-Histidinol phosphate + 2-Oxoglutarate <=> 3-(Imidazol-4-yl)-2-oxopropyl phosphate + L-Glutamate (R03243, EC 2.6.1.9). Catalysed by histidinol-phosphate aminotransferase: E1742_16850, E1742_22940.
8) L-Histidinol phosphate => L-Histidinol. Reaction R03013. No gene is listed for this step.
9) L-Histidinol => L-Histidinal. L-Histidinol + NAD+ <=> L-Histidinal + NADH + H+ (R03012, EC 1.1.1.23). Catalysed by histidinol dehydrogenase: hisD (E1742_16840).
10) L-Histidinal => L-Histidine. L-Histidinal + H2O + NAD+ <=> L-Histidine + NADH + H+ (R01163, EC 1.1.1.23). Catalysed by histidinol dehydrogenase: hisD.

Reaction sequence 4
1) Chorismate => Anthranilate. Chorismate + Ammonia <=> Anthranilate + Pyruvate + H2O (R00985, EC 4.1.3.27). Catalysed by anthranilate synthase component I: E1742_19695; anthranilate synthase component II: E1742_19690. Alternatively: Chorismate + L-Glutamine <=> Anthranilate + Pyruvate + L-Glutamate (R00986, EC 4.1.3.27). Catalysed by anthranilate synthase component I: E1742_19695; anthranilate synthase component II: E1742_19690.
2) Anthranilate => N-(5-Phospho-D-ribosyl)anthranilate. N-(5-Phospho-D-ribosyl)anthranilate + Diphosphate <=> Anthranilate + 5-Phospho-alpha-D-ribose 1-diphosphate (R01073, EC 2.4.2.18). Catalysed by anthranilate phosphoribosyltransferase: trpD (E1742_19685).
3) N-(5-Phospho-D-ribosyl)anthranilate <=> 1-(2-Carboxyphenylamino)-1-deoxy-D-ribulose 5-phosphate (R03509, EC 5.3.1.24). Catalysed by phosphoribosylanthranilate isomerase: E1742_08910.
4) 1-(2-Carboxyphenylamino)-1-deoxy-D-ribulose 5-phosphate => Indoleglycerol phosphate. 1-(2-Carboxyphenylamino)-1-deoxy-D-ribulose 5-phosphate <=> Indoleglycerol phosphate + CO2 + H2O (R03508, EC 4.1.1.48). Catalysed by indole-3-glycerol phosphate synthase: trpC (E1742_19675).
5) Indoleglycerol phosphate => L-Tryptophan. L-Serine + Indoleglycerol phosphate <=> L-Tryptophan + D-Glyceraldehyde 3-phosphate + H2O (R02722, EC 4.2.1.20). Catalysed by tryptophan synthase alpha chain: E1742_08900; tryptophan synthase beta chain: trpB (E1742_08905).

Reaction sequence 5
1) Glycerone phosphate <=> D-Glyceraldehyde 3-phosphate. D-Glyceraldehyde 3-phosphate <=> Glycerone phosphate (R01015, EC 5.3.1.1). Catalysed by triosephosphate isomerase (TIM): E1742_07665.
2) D-Glyceraldehyde 3-phosphate <=> 3-Phospho-D-glyceroyl phosphate. D-Glyceraldehyde 3-phosphate + Orthophosphate + NAD+ <=> 3-Phospho-D-glyceroyl phosphate + NADH + H+ (R01061, EC 1.2.1.12). Catalysed by glyceraldehyde 3-phosphate dehydrogenase (phosphorylating): gap (E1742_21905).
3) 3-Phospho-D-glyceroyl phosphate <=> 3-Phospho-D-glycerate. ATP + 3-Phospho-D-glycerate <=> ADP + 3-Phospho-D-glyceroyl phosphate (R01512, EC 2.7.2.3). Catalysed by phosphoglycerate kinase: E1742_13360.
4) 3-Phospho-D-glycerate <=> 2-Phospho-D-glycerate. 2-Phospho-D-glycerate <=> 3-Phospho-D-glycerate (R01518, EC 5.4.2.11). Catalysed by 2,3-bisphosphoglycerate-dependent phosphoglycerate mutase: gpmA (E1742_17870); 2,3-bisphosphoglycerate-dependent phosphoglycerate mutase: E1742_20375.
5) 2-Phospho-D-glycerate <=> Phosphoenolpyruvate. 2-Phospho-D-glycerate <=> Phosphoenolpyruvate + H2O (R00658, EC 4.2.1.11). Catalysed by enolase 1/2/3: E1742_09260.
6) Phosphoenolpyruvate => Pyruvate. ATP + Pyruvate <=> ADP + Phosphoenolpyruvate (R00200, EC 2.7.1.40). Catalysed by pyruvate kinase: pyk (E1742_13355).

Reaction sequence 6
1) L-Aspartate => 4-Phospho-L-aspartate. Reaction R00480 (E1742_00025), as in step 1 of reaction sequence 2.
2) 4-Phospho-L-aspartate => L-Aspartate 4-semialdehyde. Reaction R02291 (asd), as in step 2 of reaction sequence 2.
3) L-Aspartate 4-semialdehyde => L-Homoserine. L-Homoserine + NAD+ <=> L-Aspartate 4-semialdehyde + NADH + H+ (R01773, EC 1.1.1.3). Catalysed by homoserine dehydrogenase: E1742_08705. Alternatively: L-Homoserine + NADP+ <=> L-Aspartate 4-semialdehyde + NADPH + H+ (R01775, EC 1.1.1.3). Catalysed by homoserine dehydrogenase: E1742_08705.
4) L-Homoserine => O-Phospho-L-homoserine. ATP + L-Homoserine <=> ADP + O-Phospho-L-homoserine (R01771, EC 2.7.1.39). Catalysed by homoserine kinase type II: E1742_20505.
5) O-Phospho-L-homoserine => L-Threonine. O-Phospho-L-homoserine + H2O <=> L-Threonine + Orthophosphate (R01466, EC 4.2.3.1). Catalysed by threonine synthase: E1742_03330.

Reaction sequence 7
1) D-Fructose 6-phosphate + D-Glyceraldehyde 3-phosphate <=> D-Erythrose 4-phosphate + D-Xylulose 5-phosphate (R01067, EC 2.2.1.1). Catalysed by transketolase: tkt (E1742_21900).
2) D-Erythrose 4-phosphate + D-Fructose 6-phosphate <=> Sedoheptulose 7-phosphate + D-Glyceraldehyde 3-phosphate. Sedoheptulose 7-phosphate + D-Glyceraldehyde 3-phosphate <=> D-Erythrose 4-phosphate + D-Fructose 6-phosphate (R08575, EC 2.2.1.2). Catalysed by transaldolase: tal (E1742_09620).
3) Sedoheptulose 7-phosphate + D-Glyceraldehyde 3-phosphate <=> D-Ribose 5-phosphate + D-Xylulose 5-phosphate (R01641, EC 2.2.1.1). Catalysed by transketolase: tkt.
4) D-Xylulose 5-phosphate <=> D-Ribulose 5-phosphate. D-Ribulose 5-phosphate <=> D-Xylulose 5-phosphate (R01529, EC 5.1.3.1). Catalysed by ribulose-phosphate 3-epimerase: E1742_19705.
5) D-Ribulose 5-phosphate <=> D-Ribose 5-phosphate. D-Ribose 5-phosphate <=> D-Ribulose 5-phosphate (R01056, EC 5.3.1.6). Catalysed by ribose 5-phosphate isomerase A: rpiA (E1742_09420).

Reaction sequence 8
1) 3-Phospho-D-glycerate <=> 3-Phosphonooxypyruvate. 3-Phospho-D-glycerate + NAD+ <=> 3-Phosphonooxypyruvate + NADH + H+ (R01513, EC 1.1.1.95). Catalysed by D-3-phosphoglycerate dehydrogenase / 2-oxoglutarate reductase: E1742_17190.
2) 3-Phosphonooxypyruvate <=> O-Phospho-L-serine. O-Phospho-L-serine + 2-Oxoglutarate <=> 3-Phosphonooxypyruvate + L-Glutamate (R04173, EC 2.6.1.52). Catalysed by phosphoserine aminotransferase: serC (E1742_22930).
3) O-Phospho-L-serine => L-Serine. O-Phospho-L-serine + H2O <=> L-Serine + Orthophosphate (R00582, EC 3.1.3.3). Catalysed by phosphoserine phosphatase: serB (E1742_01720).

Reaction sequence 9
1) Chorismate <=> Prephenate (R01715, EC 5.4.99.5). Catalysed by chorismate mutase / prephenate dehydratase: pheA (E1742_22935).
2) Prephenate => Phenylpyruvate. Prephenate <=> Phenylpyruvate + H2O + CO2 (R01373, EC 4.2.1.51). Catalysed by chorismate mutase / prephenate dehydratase: pheA.
3) Phenylpyruvate => L-Phenylalanine. L-Phenylalanine + 2-Oxoglutarate <=> Phenylpyruvate + L-Glutamate (R00694, EC 2.6.1.57, 2.6.1.9). Catalysed by histidinol-phosphate aminotransferase: E1742_16850, E1742_22940; aromatic-amino-acid transaminase: E1742_08140.

Reaction sequence 10
1) Chorismate => Prephenate. Reaction R01715 (pheA), as in step 1 of reaction sequence 9.
2) Prephenate => 3-(4-Hydroxyphenyl)pyruvate. Prephenate + NAD+ <=> 3-(4-Hydroxyphenyl)pyruvate + CO2 + NADH + H+ (R01728, EC 1.3.1.12). Catalysed by prephenate dehydrogenase: E1742_22945.
3) 3-(4-Hydroxyphenyl)pyruvate => L-Tyrosine. L-Tyrosine + 2-Oxoglutarate <=> 3-(4-Hydroxyphenyl)pyruvate + L-Glutamate (R00734, EC 2.6.1.57, 2.6.1.9). Catalysed by histidinol-phosphate aminotransferase: E1742_16850, E1742_22940; aromatic-amino-acid transaminase: E1742_08140.

Reaction sequence 11
1) Oxaloacetate + Acetyl-CoA => Citrate. Citrate + CoA <=> Acetyl-CoA + H2O + Oxaloacetate (R00351, EC 2.3.3.1, 2.3.3.5). Catalysed by citrate synthase: gltA (E1742_08395); 2-methylcitrate synthase: prpC (E1742_23660).
2) Citrate => Isocitrate. Citrate <=> cis-Aconitate + H2O (R01325, EC 4.2.1.3). Catalysed by aconitate hydratase: acnA (E1742_08445). Then: Isocitrate <=> cis-Aconitate + H2O (R01900, EC 4.2.1.3). Catalysed by aconitate hydratase: acnA. Alternatively: Citrate <=> Isocitrate (R01324, EC 4.2.1.3). Catalysed by aconitate hydratase: acnA.
3) Isocitrate => 2-Oxoglutarate. Isocitrate + NADP+ <=> Oxalosuccinate + NADPH + H+ (R01899, EC 1.1.1.42). Catalysed by isocitrate dehydrogenase: E1742_23580, E1742_23590. Then: Oxalosuccinate <=> 2-Oxoglutarate + CO2 (R00268, EC 1.1.1.42). Catalysed by isocitrate dehydrogenase: E1742_23580, E1742_23590. Alternatively: Isocitrate + NADP+ <=> 2-Oxoglutarate + CO2 + NADPH + H+ (R00267, EC 1.1.1.42). Catalysed by isocitrate dehydrogenase: E1742_23580, E1742_23590.

Reaction sequence 12
1) L-Glutamate => L-Glutamyl 5-phosphate. ATP + L-Glutamate <=> ADP + L-Glutamyl 5-phosphate (R00239, EC 2.7.2.11). Catalysed by glutamate 5-kinase: E1742_21750.
2) L-Glutamyl 5-phosphate => L-Glutamate 5-semialdehyde. L-Glutamate 5-semialdehyde + Orthophosphate + NADP+ <=> L-Glutamyl 5-phosphate + NADPH + H+ (R03313, EC 1.2.1.41). Catalysed by glutamate-5-semialdehyde dehydrogenase: E1742_14085.
3) L-Glutamate 5-semialdehyde => (S)-1-Pyrroline-5-carboxylate. L-Glutamate 5-semialdehyde <=> (S)-1-Pyrroline-5-carboxylate + H2O (R03314). Non-enzymatic.
4) (S)-1-Pyrroline-5-carboxylate => L-Proline. L-Proline + NADP+ <=> (S)-1-Pyrroline-5-carboxylate + NADPH + H+ (R01251, EC 1.5.1.2). Catalysed by pyrroline-5-carboxylate reductase: E1742_20640.

Reaction sequence 13
1) Carbamoyl phosphate + L-Ornithine => L-Citrulline. Carbamoyl phosphate + L-Ornithine <=> Orthophosphate + L-Citrulline (R01398, EC 2.1.3.3). Catalysed by ornithine carbamoyltransferase: argF (E1742_23975).
2) L-Citrulline + L-Aspartate => N-(L-Arginino)succinate. ATP + L-Citrulline + L-Aspartate <=> AMP + Diphosphate + N-(L-Arginino)succinate (R01954, EC 6.3.4.5). Catalysed by argininosuccinate synthase: E1742_23970.
3) N-(L-Arginino)succinate => L-Arginine + Fumarate. N-(L-Arginino)succinate <=> Fumarate + L-Arginine (R01086, EC 4.3.2.1). Catalysed by argininosuccinate lyase: argH (E1742_12615).

Reaction sequence 14
1) L-Serine => O-Acetyl-L-serine. L-Serine + Acetyl-CoA <=> O-Acetyl-L-serine + CoA (R00586, EC 2.3.1.30). Catalysed by serine O-acetyltransferase: E1742_05875, E1742_23330, cysE (E1742_25900).
2) O-Acetyl-L-serine + Hydrogen sulfide => L-Cysteine. O-Acetyl-L-serine + Hydrogen sulfide <=> L-Cysteine + Acetate (R00897, EC 2.5.1.47). Catalysed by cysteine synthase: cysK (E1742_13240).

Reaction sequence 15
1) L-Serine + L-Homocysteine => L-Cystathionine. L-Serine + L-Homocysteine <=> L-Cystathionine + H2O (R01290, EC 4.2.1.22). Catalysed by cystathionine beta-synthase: E1742_01225.
2) L-Cystathionine => L-Cysteine. L-Cystathionine + H2O <=> L-Cysteine + Ammonia + 2-Oxobutanoate (R01001, EC 4.4.1.1). Catalysed by cystathionine gamma-lyase: E1742_01220.

Reaction sequence 16 (genes listed for only part of it)
1) L-Aspartate => 4-Phospho-L-aspartate. Reaction R00480 (E1742_00025), as in step 1 of reaction sequence 2.
2) 4-Phospho-L-aspartate => L-Aspartate 4-semialdehyde. Reaction R02291 (asd), as in step 2 of reaction sequence 2.
3) L-Aspartate 4-semialdehyde => L-Homoserine. Reaction R01773 (E1742_08705), as in step 3 of reaction sequence 6. Alternatively: Reaction R01775 (E1742_08705), as in step 3 of reaction sequence 6.
4) L-Homoserine => O-Succinyl-L-homoserine. Succinyl-CoA + L-Homoserine <=> CoA + O-Succinyl-L-homoserine (R01777, EC 2.3.1.46). Catalysed by homoserine O-acetyltransferase/O-succinyltransferase: E1742_20005.
5) O-Succinyl-L-homoserine => L-Cystathionine. Reaction R03260. No gene is listed for this step.
6) From the product of step 3: L-Homoserine => O-Phospho-L-homoserine. Reaction R01771 (E1742_20505), as in step 4 of reaction sequence 6.
7) O-Phospho-L-homoserine => L-Cystathionine. Reaction R13363. No gene is listed for this step.
8) L-Cystathionine => L-Homocysteine. L-Cystathionine + H2O <=> L-Homocysteine + Ammonia + Pyruvate (R01286, EC 4.4.1.13). Catalysed by cysteine-S-conjugate beta-lyase: E1742_01690.
9) L-Homocysteine => L-Methionine. 5-Methyltetrahydrofolate + L-Homocysteine <=> Tetrahydrofolate + L-Methionine (R00946, EC 2.1.1.13). Catalysed by 5-methyltetrahydrofolate--homocysteine methyltransferase: metH (E1742_20210). Alternatively: 5-Methyltetrahydropteroyltri-L-glutamate + L-Homocysteine <=> Tetrahydropteroyltri-L-glutamate + L-Methionine (R04405, EC 2.1.1.14). Catalysed by 5-methyltetrahydropteroyltriglutamate--homocysteine methyltransferase: metE (E1742_15415).

Reaction sequence 17 (genes listed for only part of it)
1) Phosphoenolpyruvate + D-Erythrose 4-phosphate => 2-Dehydro-3-deoxy-D-arabino-heptonate 7-phosphate. Phosphoenolpyruvate + D-Erythrose 4-phosphate + H2O <=> 2-Dehydro-3-deoxy-D-arabino-heptonate 7-phosphate + Orthophosphate (R01826, EC 2.5.1.54). Catalysed by 3-deoxy-7-phosphoheptulonate synthase: E1742_11680, aroG (E1742_21950).
2) 2-Dehydro-3-deoxy-D-arabino-heptonate 7-phosphate => 3-Dehydroquinate. Reaction R03083. No gene is listed for this step.
3) 3-Dehydroquinate => 3-Dehydroshikimate. 3-Dehydroquinate <=> 3-Dehydroshikimate + H2O (R03084, EC 4.2.1.10). Catalysed by 3-dehydroquinate dehydratase II: aroQ (E1742_12230).
4) 3-Dehydroshikimate => Shikimate. Reaction R02413. No gene is listed for this step.
5) Shikimate => Shikimate 3-phosphate. Reaction R02412. No gene is listed for this step.
6) Shikimate 3-phosphate => 5-O-(1-Carboxyvinyl)-3-phosphoshikimate. Phosphoenolpyruvate + Shikimate 3-phosphate <=> Orthophosphate + 5-O-(1-Carboxyvinyl)-3-phosphoshikimate (R03460, EC 2.5.1.19). Catalysed by 3-phosphoshikimate 1-carboxyvinyltransferase: aroA (E1742_22950).
7) 5-O-(1-Carboxyvinyl)-3-phosphoshikimate => Chorismate. 5-O-(1-Carboxyvinyl)-3-phosphoshikimate <=> Chorismate + Orthophosphate (R01714, EC 4.2.3.5). Catalysed by chorismate synthase: aroC (E1742_02225).

Reaction sequence 18 (genes listed for only part of it)
1) L-Glutamate => N-Acetyl-L-glutamate. Acetyl-CoA + L-Glutamate <=> CoA + N-Acetyl-L-glutamate (R00259, EC 2.3.1.1). Catalysed by glutamate N-acetyltransferase / amino-acid N-acetyltransferase: argJ (E1742_21120); amino-acid N-acetyltransferase: E1742_09405.
2) N-Acetyl-L-glutamate => N-Acetyl-L-glutamate 5-phosphate. ATP + N-Acetyl-L-glutamate <=> ADP + N-Acetyl-L-glutamate 5-phosphate (R02649, EC 2.7.2.8). Catalysed by acetylglutamate kinase: argB (E1742_15645).
3) N-Acetyl-L-glutamate 5-phosphate => N-Acetyl-L-glutamate 5-semialdehyde. N-Acetyl-L-glutamate 5-semialdehyde + Orthophosphate + NADP+ <=> N-Acetyl-L-glutamate 5-phosphate + NADPH + H+ (R03443, EC 1.2.1.38). Catalysed by N-acetyl-gamma-glutamyl-phosphate reductase: E1742_20330.
4) N-Acetyl-L-glutamate 5-semialdehyde => N-Acetylornithine. Reaction R02283. No gene is listed for this step.
5) N-Acetylornithine => L-Ornithine. N-Acetylornithine + L-Glutamate <=> L-Ornithine + N-Acetyl-L-glutamate (R02282, EC 2.3.1.35). Catalysed by glutamate N-acetyltransferase / amino-acid N-acetyltransferase: argJ.

Reaction sequence 19 (genes listed for only part of it)
1) Pyruvate => (R)-2-Methylmalate. Reaction R07399. No gene is listed for this step.
2) (R)-2-Methylmalate => 2-Methylmaleate. (R)-2-Methylmalate <=> 2-Methylmaleate + H2O (R03896, EC 4.2.1.35). Catalysed by 3-isopropylmalate/(R)-2-methylmalate dehydratase large subunit: leuC (E1742_08945); 3-isopropylmalate/(R)-2-methylmalate dehydratase small subunit: leuD (E1742_08935).
3) 2-Methylmaleate => D-erythro-3-Methylmalate. 2-Methylmaleate + H2O <=> D-erythro-3-Methylmalate (R03898, EC 4.2.1.35). Catalysed by 3-isopropylmalate/(R)-2-methylmalate dehydratase large subunit: leuC; 3-isopropylmalate/(R)-2-methylmalate dehydratase small subunit: leuD.
4) D-erythro-3-Methylmalate => 2-Oxobutanoate. 2-Oxobutanoate + CO2 + NADH + H+ <=> D-erythro-3-Methylmalate + NAD+ (R00994, EC 1.1.1.85). Catalysed by 3-isopropylmalate dehydrogenase: leuB (E1742_08930).

Reaction sequence 20 (genes listed for only part of it)
1) D-Ribulose 5-phosphate + Formaldehyde <=> D-arabino-Hex-3-ulose 6-phosphate. Reaction R05338. No gene is listed for this step.
2) D-arabino-Hex-3-ulose 6-phosphate <=> D-Fructose 6-phosphate. Reaction R05339. No gene is listed for this step.
3) D-Fructose 6-phosphate <=> D-Fructose 1,6-bisphosphate. ATP + D-Fructose 6-phosphate <=> ADP + D-Fructose 1,6-bisphosphate (R00756, EC 2.7.1.11). Catalysed by ATP-dependent phosphofructokinase / diphosphate-dependent phosphofructokinase: E1742_13525.
4) D-Fructose 1,6-bisphosphate <=> D-Glyceraldehyde 3-phosphate. D-Fructose 1,6-bisphosphate <=> Glycerone phosphate + D-Glyceraldehyde 3-phosphate (R01068, EC 4.1.2.13). Catalysed by fructose-bisphosphate aldolase, class II: E1742_13350.

Further reactions
  L-Threonine => 2-Oxobutanoate. L-Threonine <=> 2-Oxobutanoate + Ammonia (R00996, EC 4.3.1.19). Catalysed by threonine dehydratase: ilvA (E1742_18985).
  L-Methionine => S-Adenosyl-L-methionine. Orthophosphate + Diphosphate + S-Adenosyl-L-methionine <=> ATP + L-Methionine + H2O (R00177, EC 2.5.1.6). Catalysed by S-adenosylmethionine synthetase: E1742_18015.
  S-Adenosyl-L-homocysteine => S-Ribosyl-L-homocysteine. S-Adenosyl-L-homocysteine + H2O <=> S-Ribosyl-L-homocysteine + Adenine (R00194, EC 3.2.2.9). Catalysed by adenosylhomocysteine nucleosidase: E1742_15940.
  Prephenate => L-Arogenate. Oxaloacetate + L-Arogenate <=> L-Aspartate + Prephenate (R01731, EC 2.6.1.57). Catalysed by aromatic-amino-acid transaminase: E1742_08140.
  L-Arogenate => L-Phenylalanine. L-Arogenate <=> L-Phenylalanine + H2O + CO2 (R00691, EC 4.2.1.51). Catalysed by chorismate mutase / prephenate dehydratase: pheA.
  D-Ribose 5-phosphate => 5-Phospho-alpha-D-ribose 1-diphosphate. ATP + D-Ribose 5-phosphate <=> AMP + 5-Phospho-alpha-D-ribose 1-diphosphate (R01049, EC 2.7.6.1). Catalysed by ribose-phosphate pyrophosphokinase: E1742_18775.
  3-Methyl-2-oxobutanoic acid => alpha-Isopropylmalate. alpha-Isopropylmalate + CoA <=> Acetyl-CoA + 3-Methyl-2-oxobutanoic acid + H2O (R01213, EC 2.3.3.13). Catalysed by 2-isopropylmalate synthase: E1742_07785, leuA (E1742_25415).
  alpha-Isopropylmalate => (2R,3S)-3-Isopropylmalate. (2R,3S)-3-Isopropylmalate <=> alpha-Isopropylmalate (R10170, EC 4.2.1.33). Catalysed by 3-isopropylmalate/(R)-2-methylmalate dehydratase large subunit: leuC; 3-isopropylmalate/(R)-2-methylmalate dehydratase small subunit: leuD.
  (2R,3S)-3-Isopropylmalate => 4-Methyl-2-oxopentanoate. (2R,3S)-3-Isopropylmalate + NAD+ <=> 4-Methyl-2-oxopentanoate + CO2 + NADH + H+ (R10052, EC 1.1.1.85). Catalysed by 3-isopropylmalate dehydrogenase: leuB.
  L-Aspartate => L-Asparagine. ATP + L-Aspartate + L-Glutamine + H2O <=> AMP + Diphosphate + L-Asparagine + L-Glutamate (R00578, EC 6.3.5.4). Catalysed by asparagine synthase (glutamine-hydrolysing): E1742_15045, E1742_15155.
  L-Glutamate => L-Glutamine. ATP + L-Glutamate + Ammonia <=> ADP + Orthophosphate + L-Glutamine (R00253, EC 6.3.1.2). Catalysed by glutamine synthetase: E1742_13630.
  L-Glutamine => L-Glutamate. 2 L-Glutamate + NADP+ <=> L-Glutamine + 2-Oxoglutarate + NADPH + H+ (R00114, EC 1.4.1.13). Catalysed by glutamate synthase (NADPH) large chain: E1742_16780; glutamate synthase (NADPH) small chain: E1742_16785.
  L-Threonine <=> Glycine. L-Threonine <=> Glycine + Acetaldehyde (R00751, EC 4.1.2.48). Catalysed by threonine aldolase: ltaE (E1742_07870).
  Glycine <=> L-Serine. 5,10-Methylenetetrahydrofolate + Glycine + H2O <=> Tetrahydrofolate + L-Serine (R00945, EC 2.1.2.1). Catalysed by glycine hydroxymethyltransferase: E1742_24225.
  L-Serine => Pyruvate. L-Serine <=> Pyruvate + Ammonia (R00220, EC 4.3.1.17, 4.3.1.19). Catalysed by L-serine dehydratase: E1742_03335; threonine dehydratase: ilvA.
  2-Oxoglutarate <=> L-Glutamate. L-Alanine + 2-Oxoglutarate <=> Pyruvate + L-Glutamate (R00258, EC 2.6.1.2). Catalysed by alanine-synthesizing transaminase: E1742_08710.
  (S)-1-Pyrroline-5-carboxylate => L-Proline. L-Proline + NAD+ <=> (S)-1-Pyrroline-5-carboxylate + NADH + H+ (R01248, EC 1.5.1.2). Catalysed by pyrroline-5-carboxylate reductase: E1742_20640.
  O-Phospho-L-serine => L-Cysteine. O-Phospho-L-serine + Hydrogen sulfide <=> L-Cysteine + Orthophosphate (R07274, EC 2.5.1.47). Catalysed by cysteine synthase: cysK.
  O-Acetyl-L-serine => S-Sulfo-L-cysteine. O-Acetyl-L-serine + Thiosulfate <=> S-Sulfo-L-cysteine + Acetate (R03132, EC 2.5.1.144). Catalysed by S-sulfo-L-cysteine synthase (O-acetyl-L-serine-dependent): cysM (E1742_23010).
  L-Histidinol => L-Histidine. L-Histidinol + 2 NAD+ + H2O <=> L-Histidine + 2 NADH + 2 H+ (R01158, EC 1.1.1.23). Catalysed by histidinol dehydrogenase: hisD.
  L-Leucine <=> 4-Methyl-2-oxopentanoate. L-Leucine + 2-Oxoglutarate <=> 4-Methyl-2-oxopentanoate + L-Glutamate (R01090, EC 2.6.1.42). Catalysed by branched-chain amino acid aminotransferase: E1742_24640.

This pathway is Biosynthesis of amino acids - Pseudoduganella plicata.
KEGG pathway mpli01230
Class: Pathway map

This map presents a modular architecture of the biosynthesis pathways of twenty amino acids, which may be viewed as consisting of the core part and its extensions. The core part is the KEGG module for conversion of three-carbon compounds from glyceraldehyde-3P to pyruvate, together with the pathways around serine and glycine. This KEGG module is the most conserved one in the KEGG MODULE database and is found in almost all the completely sequenced genomes. The extensions are the pathways containing the reaction modules RM001, RM033, RM032, and RM002 for biosynthesis of branched-chain amino acids (left) and basic amino acids (bottom), and the pathways for biosynthesis of histidine and aromatic amino acids (top right). It is interesting to note that the so-called essential amino acids that cannot be synthesized in human and other organisms generally appear in these extensions. Furthermore, the bottom extension of basic amino acids appears to be most divergent containing multiple pathways for lysine biosynthesis and multiple gene sets for arginine biosynthesis.

Modules complete in this genome
  Valine/isoleucine biosynthesis, pyruvate => valine / 2-oxobutanoate => isoleucine (M00019)
  Serine biosynthesis, glycerate-3P => serine (M00020)
  Cysteine biosynthesis, serine => cysteine (M00021)
  Tryptophan biosynthesis, chorismate => tryptophan (M00023)
  Phenylalanine biosynthesis, chorismate => phenylpyruvate => phenylalanine (M00024)
  Tyrosine biosynthesis, chorismate => HPP => tyrosine (M00025)
  Histidine biosynthesis, PRPP => histidine (M00026)
  Cysteine biosynthesis, homocysteine + serine => cysteine (M00338)
  Citrate cycle, first carbon oxidation, oxaloacetate => 2-oxoglutarate (M00010)
  Glycolysis, core module involving three-carbon compounds (M00002)
  PRPP biosynthesis, ribose-5P => PRPP (M00005)
  Pentose phosphate pathway, non-oxidative phase, fructose-6P => ribose-5P (M00007)
  Proline biosynthesis, glutamate => proline (M00015)
  Lysine biosynthesis, succinyl-DAP pathway, aspartate => lysine (M00016)
  Threonine biosynthesis, aspartate => homoserine => threonine (M00018)
  Isoleucine biosynthesis, threonine => 2-oxobutanoate => isoleucine (M00570)
  Leucine biosynthesis, 2-oxoisovalerate => 2-oxoisocaproate (M00432)
  Arginine biosynthesis, ornithine => arginine (M00844)
